A KEGG organism pathway
Organism: Tolypothrix sp. PCC 7712 (Prokaryotes > Bacteria > Cyanobacteriota > Tolypothrix) (part 4 of 7)
Derived from the reference map by orthology, which does not show that the pathway is active here.

Reaction sequence 54 (genes listed for only part of it)
- Alternative to steps 3-4: Adenosyl cobyrinate hexaamide <=> Adenosyl cobinamide phosphate. Adenosyl cobyrinate hexaamide + D-1-Aminopropan-2-ol O-phosphate + ATP <=> Adenosyl cobinamide phosphate + ADP + Orthophosphate (R06529, EC 6.3.1.10). Catalysed by adenosylcobinamide-phosphate synthase: HGR01_17545.
Step 5: Adenosyl cobinamide phosphate <=> Adenosine-GDP-cobinamide. Adenosyl cobinamide phosphate + GTP <=> Adenosine-GDP-cobinamide + Diphosphate (R05222, EC 2.7.7.62). Catalysed by adenosylcobinamide kinase / adenosylcobinamide-phosphate guanylyltransferase: cobU.
Step 6: New starting compound: Dimethylbenzimidazole <=> N1-(5-Phospho-alpha-D-ribosyl)-5,6-dimethylbenzimidazole. Reaction R04148. No gene is listed for this step.
Step 7: N1-(5-Phospho-alpha-D-ribosyl)-5,6-dimethylbenzimidazole <=> alpha-Ribazole. Reaction R04594. No gene is listed for this step.
Step 8: Adenosine-GDP-cobinamide + alpha-Ribazole <=> Cobamide coenzyme. Cobamide coenzyme + GMP <=> Adenosine-GDP-cobinamide + alpha-Ribazole (R05223, EC 2.7.8.26). Catalysed by adenosylcobinamide-GDP ribazoletransferase: HGR01_12275.

Reaction sequence 55 (genes listed for only part of it)
Step 1: Malonyl-[acyl-carrier protein] <=> Malonyl-[acp] methyl ester. Reaction R09543. No gene is listed for this step.
Step 2: Malonyl-[acp] methyl ester <=> 3-Ketoglutaryl-[acp] methyl ester. Malonyl-[acp] methyl ester + Malonyl-[acyl-carrier protein] <=> 3-Ketoglutaryl-[acp] methyl ester + CO2 + Acyl-carrier protein (R10115, EC 2.3.1.179). Catalysed by 3-oxoacyl-[acyl-carrier-protein] synthase II: HGR01_07270, fabF.
Step 3: 3-Ketoglutaryl-[acp] methyl ester <=> 3-Hydroxyglutaryl-[acp] methyl ester. 3-Ketoglutaryl-[acp] methyl ester + NADPH + H+ <=> 3-Hydroxyglutaryl-[acp] methyl ester + NADP+ (R10116, EC 1.1.1.100). Catalysed by 3-oxoacyl-[acyl-carrier protein] reductase: HGR01_02850, HGR01_09470, fabG.
Step 4: 3-Hydroxyglutaryl-[acp] methyl ester <=> Enoylglutaryl-[acp] methyl ester. 3-Hydroxyglutaryl-[acp] methyl ester <=> Enoylglutaryl-[acp] methyl ester + H2O (R10117, EC 4.2.1.59). Catalysed by 3-hydroxyacyl-[acyl-carrier-protein] dehydratase: fabZ.
Step 5: Enoylglutaryl-[acp] methyl ester <=> Glutaryl-[acp] methyl ester. Enoylglutaryl-[acp] methyl ester + NADPH + H+ <=> Glutaryl-[acp] methyl ester + NADP+ (R10118, EC 1.3.1.10). Catalysed by enoyl-[acyl-carrier protein] reductase I: fabI.
Step 6: Glutaryl-[acp] methyl ester <=> 3-Ketopimeloyl-[acp] methyl ester. Glutaryl-[acp] methyl ester + Malonyl-[acyl-carrier protein] <=> 3-Ketopimeloyl-[acp] methyl ester + CO2 + Acyl-carrier protein (R10119, EC 2.3.1.179). Catalysed by 3-oxoacyl-[acyl-carrier-protein] synthase II: HGR01_07270, fabF.
Step 7: 3-Ketopimeloyl-[acp] methyl ester <=> 3-Hydroxypimeloyl-[acp] methyl ester. 3-Ketopimeloyl-[acp] methyl ester + NADPH + H+ <=> 3-Hydroxypimeloyl-[acp] methyl ester + NADP+ (R10120, EC 1.1.1.100). Catalysed by 3-oxoacyl-[acyl-carrier protein] reductase: HGR01_02850, HGR01_09470, fabG.
Step 8: 3-Hydroxypimeloyl-[acp] methyl ester <=> Enoylpimeloyl-[acp] methyl ester. 3-Hydroxypimeloyl-[acp] methyl ester <=> Enoylpimeloyl-[acp] methyl ester + H2O (R10121, EC 4.2.1.59). Catalysed by 3-hydroxyacyl-[acyl-carrier-protein] dehydratase: fabZ.
Step 9: Enoylpimeloyl-[acp] methyl ester <=> Pimeloyl-[acyl-carrier protein] methyl ester. Enoylpimeloyl-[acp] methyl ester + NADPH + H+ <=> Pimeloyl-[acyl-carrier protein] methyl ester + NADP+ (R10122, EC 1.3.1.10). Catalysed by enoyl-[acyl-carrier protein] reductase I: fabI.
Step 10: Pimeloyl-[acyl-carrier protein] methyl ester <=> Pimeloyl-[acyl-carrier protein]. Reaction R09725. No gene is listed for this step.

Reaction sequence 56 (genes listed for only part of it)
Step 1: L-Aspartate <=> 4-Phospho-L-aspartate. Reaction R00480 (HGR01_10660), as in step 1 of reaction sequence 11.
Step 2: 4-Phospho-L-aspartate <=> L-Aspartate 4-semialdehyde. Reaction R02291 (HGR01_27110), as in step 2 of reaction sequence 11.
Step 3: L-Aspartate 4-semialdehyde <=> L-Homoserine. Reaction R01773 (HGR01_01505), as in step 3 of reaction sequence 16. Alternatively: Reaction R01775 (HGR01_01505), as in step 3 of reaction sequence 16.
Step 4: L-Homoserine <=> O-Succinyl-L-homoserine. Succinyl-CoA + L-Homoserine <=> CoA + O-Succinyl-L-homoserine (R01777, EC 2.3.1.46). Catalysed by homoserine O-acetyltransferase/O-succinyltransferase: metX (HGR01_28075).
Step 5: O-Succinyl-L-homoserine <=> L-Cystathionine. Reaction R03260. No gene is listed for this step.
Step 6: From the product of step 3: L-Homoserine <=> O-Phospho-L-homoserine. Reaction R01771 (HGR01_19500), as in step 4 of reaction sequence 16.
Step 7: O-Phospho-L-homoserine <=> L-Cystathionine. Reaction R13363. No gene is listed for this step.
Step 8: L-Cystathionine <=> L-Homocysteine. Reaction R01286. No gene is listed for this step.
Step 9: L-Homocysteine <=> L-Methionine. 5-Methyltetrahydrofolate + L-Homocysteine <=> Tetrahydrofolate + L-Methionine (R00946, EC 2.1.1.13). Catalysed by 5-methyltetrahydrofolate--homocysteine methyltransferase: metH (HGR01_35610).

Reaction sequence 57 (genes listed for only part of it)
Step 1: Phosphoenolpyruvate + D-Erythrose 4-phosphate <=> 2-Dehydro-3-deoxy-D-arabino-heptonate 7-phosphate. Phosphoenolpyruvate + D-Erythrose 4-phosphate + H2O <=> 2-Dehydro-3-deoxy-D-arabino-heptonate 7-phosphate + Orthophosphate (R01826, EC 2.5.1.54). Catalysed by 3-deoxy-7-phosphoheptulonate synthase: HGR01_21900; 3-deoxy-7-phosphoheptulonate synthase: aroF (HGR01_20310), aroF (HGR01_25375).
Step 2: 2-Dehydro-3-deoxy-D-arabino-heptonate 7-phosphate <=> 3-Dehydroquinate. 2-Dehydro-3-deoxy-D-arabino-heptonate 7-phosphate <=> 3-Dehydroquinate + Orthophosphate (R03083, EC 4.2.3.4). Catalysed by 3-dehydroquinate synthase: HGR01_11325.
Step 3: 3-Dehydroquinate <=> 3-Dehydroshikimate. 3-Dehydroquinate <=> 3-Dehydroshikimate + H2O (R03084, EC 4.2.1.10). Catalysed by 3-dehydroquinate dehydratase II: aroQ (HGR01_34730).
Step 4: 3-Dehydroshikimate <=> Shikimate. Reaction R02413. No gene is listed for this step.
Step 5: Shikimate <=> Shikimate 3-phosphate. ATP + Shikimate <=> ADP + Shikimate 3-phosphate (R02412, EC 2.7.1.71). Catalysed by shikimate kinase: HGR01_08615.
Step 6: Shikimate 3-phosphate <=> 5-O-(1-Carboxyvinyl)-3-phosphoshikimate. Phosphoenolpyruvate + Shikimate 3-phosphate <=> Orthophosphate + 5-O-(1-Carboxyvinyl)-3-phosphoshikimate (R03460, EC 2.5.1.19). Catalysed by 3-phosphoshikimate 1-carboxyvinyltransferase: aroA (HGR01_08855).
Step 7: 5-O-(1-Carboxyvinyl)-3-phosphoshikimate <=> Chorismate. 5-O-(1-Carboxyvinyl)-3-phosphoshikimate <=> Chorismate + Orthophosphate (R01714, EC 4.2.3.5). Catalysed by chorismate synthase: aroC (HGR01_00190).

Reaction sequence 58
Step 1: L-Glutamine <=> Carbamoyl phosphate. Reaction R00575 (carB, carA), as in step 2 of reaction sequence 19.
Step 2: Carbamoyl phosphate <=> N-Carbamoyl-L-aspartate. Carbamoyl phosphate + L-Aspartate <=> Orthophosphate + N-Carbamoyl-L-aspartate (R01397, EC 2.1.3.2). Catalysed by aspartate carbamoyltransferase catalytic subunit: HGR01_25410.
Step 3: N-Carbamoyl-L-aspartate <=> (S)-Dihydroorotate. (S)-Dihydroorotate + H2O <=> N-Carbamoyl-L-aspartate (R01993, EC 3.5.2.3). Catalysed by dihydroorotase: HGR01_02795, HGR01_07160.
Step 4: (S)-Dihydroorotate <=> Orotate. (S)-Dihydroorotate + Quinone <=> Orotate + Hydroquinone (R01868, EC 1.3.5.2). Catalysed by dihydroorotate dehydrogenase: HGR01_24905.
Step 5: Orotate + 5-Phospho-alpha-D-ribose 1-diphosphate <=> Orotidine 5'-phosphate. Orotidine 5'-phosphate + Diphosphate <=> Orotate + 5-Phospho-alpha-D-ribose 1-diphosphate (R01870, EC 2.4.2.10). Catalysed by orotate phosphoribosyltransferase: HGR01_06995; uridine monophosphate synthetase: HGR01_03920.
Step 6: Orotidine 5'-phosphate <=> UMP. Orotidine 5'-phosphate <=> UMP + CO2 (R00965, EC 4.1.1.23). Catalysed by orotidine-5'-phosphate decarboxylase: pyrF (HGR01_12760); uridine monophosphate synthetase: HGR01_03920.

Reaction sequence 59 (genes listed for only part of it)
Step 1: Sulfur-carrier protein <=> Adenylyl-[sulfur-carrier protein]. Reaction R07459. No gene is listed for this step.
Step 2: Adenylyl-[sulfur-carrier protein] <=> Thiocarboxy-[sulfur-carrier protein]. Reaction R07461. No gene is listed for this step.
Step 3: New starting compound: L-Tyrosine <=> Iminoglycine. Reaction R10246. No gene is listed for this step.
Step 4: 1-Deoxy-D-xylulose 5-phosphate + Iminoglycine + Thiocarboxy-[sulfur-carrier protein] <=> 2-[(2R,5Z)-2-Carboxy-4-methylthiazol-5(2H)-ylidene]ethyl phosphate. 1-Deoxy-D-xylulose 5-phosphate + Iminoglycine + Thiocarboxy-[sulfur-carrier protein] <=> 2-[(2R,5Z)-2-Carboxy-4-methylthiazol-5(2H)-ylidene]ethyl phosphate + Sulfur-carrier protein + 2 H2O (R10247, EC 2.8.1.10). Catalysed by thiazole synthase: thiO (HGR01_16685).
Step 5: 2-[(2R,5Z)-2-Carboxy-4-methylthiazol-5(2H)-ylidene]ethyl phosphate <=> 2-(2-Carboxy-4-methylthiazol-5-yl)ethyl phosphate. Reaction R09977. No gene is listed for this step.
Step 6: New starting compound: Aminoimidazole ribotide <=> 4-Amino-2-methyl-5-(phosphooxymethyl)pyrimidine. Aminoimidazole ribotide + S-Adenosyl-L-methionine <=> 4-Amino-2-methyl-5-(phosphooxymethyl)pyrimidine + 5'-Deoxyadenosine + L-Methionine + Formate + CO (R03472, EC 4.1.99.17). Catalysed by phosphomethylpyrimidine synthase: thiC (HGR01_06980).
Step 7: 4-Amino-2-methyl-5-(phosphooxymethyl)pyrimidine <=> 4-Amino-5-hydroxymethyl-2-methylpyrimidine diphosphate. ATP + 4-Amino-2-methyl-5-(phosphooxymethyl)pyrimidine <=> ADP + 4-Amino-5-hydroxymethyl-2-methylpyrimidine diphosphate (R04509, EC 2.7.4.7). Catalysed by hydroxymethylpyrimidine/phosphomethylpyrimidine kinase: thiD (HGR01_07065).
Step 8: 4-Amino-5-hydroxymethyl-2-methylpyrimidine diphosphate + 2-(2-Carboxy-4-methylthiazol-5-yl)ethyl phosphate <=> Thiamin monophosphate. 4-Amino-5-hydroxymethyl-2-methylpyrimidine diphosphate + 2-(2-Carboxy-4-methylthiazol-5-yl)ethyl phosphate <=> Thiamin monophosphate + Diphosphate + CO2 (R10712, EC 2.5.1.3). Catalysed by thiamine-phosphate pyrophosphorylase: HGR01_13265.
Step 9: Thiamin monophosphate <=> Thiamin diphosphate. ATP + Thiamin monophosphate <=> ADP + Thiamin diphosphate (R00617, EC 2.7.4.16). Catalysed by thiamine-monophosphate kinase: HGR01_25965.

Reaction sequence 60 (genes listed for only part of it)
Step 1: ADP <=> dADP. Reaction R02017. No gene is listed for this step.
Step 2: dADP <=> dATP. ATP + dADP <=> ADP + dATP (R01137, EC 2.7.4.6). Catalysed by nucleoside-diphosphate kinase: ndk.
Step 3: New starting compound: GDP <=> dGDP. Reaction R02019. No gene is listed for this step.
Step 4: dGDP <=> dGTP. ATP + dGDP <=> ADP + dGTP (R01857, EC 2.7.4.6). Catalysed by nucleoside-diphosphate kinase: ndk.
Step 5: New starting compound: CDP <=> dCDP. Reaction R02024. No gene is listed for this step.
Step 6: dCDP <=> dCTP. ATP + dCDP <=> ADP + dCTP (R02326, EC 2.7.4.6). Catalysed by nucleoside-diphosphate kinase: ndk.
Step 7: New starting compound: UDP <=> dUDP. Reaction R02018. No gene is listed for this step.
Step 8: dUDP <=> dUTP. ATP + dUDP <=> ADP + dUTP (R02331, EC 2.7.4.6). Catalysed by nucleoside-diphosphate kinase: ndk.

Reaction sequence 61 (genes listed for only part of it)
Step 1: L-Valine <=> 3-Methyl-2-oxobutanoic acid. Reaction R01214. No gene is listed for this step.
Step 2: 3-Methyl-2-oxobutanoic acid <=> 2-Dehydropantoate. 5,10-Methylenetetrahydrofolate + 3-Methyl-2-oxobutanoic acid + H2O <=> Tetrahydrofolate + 2-Dehydropantoate (R01226, EC 2.1.2.11). Catalysed by 3-methyl-2-oxobutanoate hydroxymethyltransferase: panB (HGR01_06330).
Step 3: 2-Dehydropantoate <=> (R)-Pantoate. (R)-Pantoate + NADP+ <=> 2-Dehydropantoate + NADPH + H+ (R02472, EC 1.1.1.169). Catalysed by 2-dehydropantoate 2-reductase: HGR01_17150.
Step 4: New starting compound: L-Aspartate <=> beta-Alanine. L-Aspartate <=> beta-Alanine + CO2 (R00489, EC 4.1.1.11). Catalysed by aspartate 1-decarboxylase: HGR01_15425.
Step 5: (R)-Pantoate + beta-Alanine <=> Pantothenate. ATP + (R)-Pantoate + beta-Alanine <=> AMP + Diphosphate + Pantothenate (R02473, EC 6.3.2.1). Catalysed by pantoate ligase / CMP/dCMP kinase: HGR01_19235.

Reaction sequence 62
Step 1: L-Ornithine <=> L-Glutamate 5-semialdehyde. L-Ornithine + 2-Oxoglutarate <=> L-Glutamate 5-semialdehyde + L-Glutamate (R00667, EC 2.6.1.13). Catalysed by ornithine--oxo-acid transaminase: rocD (HGR01_05420).
Step 2: L-Glutamate 5-semialdehyde <=> (S)-1-Pyrroline-5-carboxylate. L-Glutamate 5-semialdehyde <=> (S)-1-Pyrroline-5-carboxylate + H2O (R03314). Non-enzymatic.
Step 3: (S)-1-Pyrroline-5-carboxylate <=> L-Proline. L-Proline + NAD+ <=> (S)-1-Pyrroline-5-carboxylate + NADH + H+ (R01248, EC 1.5.1.2). Catalysed by pyrroline-5-carboxylate reductase: proC. Alternatively: Reaction R01251 (proC), as in step 4 of reaction sequence 39.
Step 4: L-Proline <=> (S)-1-Pyrroline-5-carboxylate. Reaction R01253 (pruA), as in step 1 of reaction sequence 43.

Reaction sequence 63
Step 1: Chorismate <=> Prephenate (R01715, EC 5.4.99.5). Catalysed by chorismate mutase: aroH (HGR01_07745).
Step 2: Prephenate <=> Phenylpyruvate. Prephenate <=> Phenylpyruvate + H2O + CO2 (R01373, EC 4.2.1.51). Catalysed by prephenate dehydratase: pheA (HGR01_31455).
Step 3: Phenylpyruvate <=> L-Phenylalanine. L-Phenylalanine + 2-Oxoglutarate <=> Phenylpyruvate + L-Glutamate (R00694, EC 2.6.1.1, 2.6.1.9). Catalysed by aspartate aminotransferase: HGR01_17755; histidinol-phosphate aminotransferase: HGR01_08585, hisC.

Reaction sequence 64 (genes listed for only part of it)
Step 1: L-Glutamate <=> 4-Aminobutanoate. Reaction R00261. No gene is listed for this step.
Step 2: 4-Aminobutanoate <=> Succinate semialdehyde. 4-Aminobutanoate + 2-Oxoglutarate <=> Succinate semialdehyde + L-Glutamate (R01648, EC 2.6.1.19). Catalysed by 4-aminobutyrate aminotransferase: HGR01_19325.
Step 3: Succinate semialdehyde <=> Succinate. Succinate semialdehyde + NAD+ + H2O <=> Succinate + NADH + H+ (R00713, EC 1.2.1.16). Catalysed by succinate-semialdehyde dehydrogenase / glutarate-semialdehyde dehydrogenase: HGR01_00350. Alternatively: Succinate semialdehyde + NADP+ + H2O <=> Succinate + NADPH + H+ (R00714, EC 1.2.1.16, 1.2.1.79). Catalysed by succinate-semialdehyde dehydrogenase / glutarate-semialdehyde dehydrogenase: HGR01_00350.

Reaction sequence 65 (genes listed for only part of it)
Step 1: L-Methionine <=> S-Adenosyl-L-methionine. Reaction R00177 (HGR01_01525), as in step 1 of reaction sequence 53.
Step 2: S-Adenosyl-L-methionine <=> S-Adenosyl-L-homocysteine. S-Adenosyl-L-methionine + DNA cytosine <=> S-Adenosyl-L-homocysteine + 5-Methylcytosine in DNA (R04858, EC 2.1.1.37). Catalysed by DNA (cytosine-5)-methyltransferase 1: HGR01_03440, HGR01_04205, HGR01_14375, HGR01_22725, HGR01_27125, HGR01_40180.
Step 3: S-Adenosyl-L-homocysteine <=> L-Homocysteine. S-Adenosyl-L-homocysteine + H2O <=> Adenosine + L-Homocysteine (R00192, EC 3.13.2.1). Catalysed by adenosylhomocysteinase: HGR01_18360.
Step 4: L-Serine + L-Homocysteine <=> L-Cystathionine. Reaction R01290. No gene is listed for this step.

Reaction sequence 66 (genes listed for only part of it)
Step 1: Tetrahydrofolate <=> 5,10-Methylenetetrahydrofolate. Reaction R00945 (HGR01_07835), as in step 6 of reaction sequence 47.
Step 2: 5,10-Methylenetetrahydrofolate <=> 5,10-Methenyltetrahydrofolate. 5,10-Methylenetetrahydrofolate + NADP+ <=> 5,10-Methenyltetrahydrofolate + NADPH (R01220, EC 1.5.1.5). Catalysed by methylenetetrahydrofolate dehydrogenase (NADP+) / methenyltetrahydrofolate cyclohydrolase: folD (HGR01_20890).
Step 3: 5,10-Methenyltetrahydrofolate <=> 10-Formyltetrahydrofolate. 5,10-Methenyltetrahydrofolate + H2O <=> 10-Formyltetrahydrofolate + H+ (R01655, EC 3.5.4.9). Catalysed by methylenetetrahydrofolate dehydrogenase (NADP+) / methenyltetrahydrofolate cyclohydrolase: folD.
Step 4: 10-Formyltetrahydrofolate <=> Tetrahydrofolate. Reaction R00943. No gene is listed for this step.

Reaction sequence 67 (genes listed for only part of it)
Step 1: Pyruvate <=> (R)-2-Methylmalate. Reaction R07399. No gene is listed for this step.
Step 2: (R)-2-Methylmalate <=> 2-Methylmaleate. (R)-2-Methylmalate <=> 2-Methylmaleate + H2O (R03896, EC 4.2.1.35). Catalysed by 3-isopropylmalate/(R)-2-methylmalate dehydratase large subunit: leuC; 3-isopropylmalate/(R)-2-methylmalate dehydratase small subunit: leuD.
Step 3: 2-Methylmaleate <=> D-erythro-3-Methylmalate. 2-Methylmaleate + H2O <=> D-erythro-3-Methylmalate (R03898, EC 4.2.1.35). Catalysed by 3-isopropylmalate/(R)-2-methylmalate dehydratase large subunit: leuC; 3-isopropylmalate/(R)-2-methylmalate dehydratase small subunit: leuD.
Step 4: D-erythro-3-Methylmalate <=> 2-Oxobutanoate. 2-Oxobutanoate + CO2 + NADH + H+ <=> D-erythro-3-Methylmalate + NAD+ (R00994, EC 1.1.1.85). Catalysed by 3-isopropylmalate dehydrogenase: leuB.

Reaction sequence 68 (genes listed for only part of it)
Step 1: Xanthine <=> Urate. Reaction R02103 (HGR01_29485, HGR01_29480, HGR01_29475), as in step 7 of reaction sequence 18.
Step 2: Urate <=> 5-Hydroxyisourate. Urate + NADH + H+ + Oxygen <=> 5-Hydroxyisourate + NAD+ + H2O (R09514, EC 1.14.13.113). Catalysed by FAD-dependent urate hydroxylase: HGR01_22250.
Step 3: 5-Hydroxyisourate <=> 5-Hydroxy-2-oxo-4-ureido-2,5-dihydro-1H-imidazole-5-carboxylate. Reaction R06601. No gene is listed for this step.
Step 4: 5-Hydroxy-2-oxo-4-ureido-2,5-dihydro-1H-imidazole-5-carboxylate <=> (S)-Allantoin. Reaction R06604. No gene is listed for this step.
Step 5: (S)-Allantoin <=> Allantoate. (S)-Allantoin + H2O <=> Allantoate (R02425, EC 3.5.2.5). Catalysed by allantoinase: HGR01_18020.
Step 6: Allantoate <=> Urea. Reaction R02422. No gene is listed for this step.

Reaction sequence 69 (genes listed for only part of it)
Step 1: GMP <=> Guanosine. GMP + H2O <=> Guanosine + Orthophosphate (R01227, EC 3.1.3.5). Catalysed by 5'/3'-nucleotidase: surE.
Step 2: Guanosine <=> Guanine. Guanosine + Orthophosphate <=> Guanine + alpha-D-Ribose 1-phosphate (R02147, EC 2.4.2.1). Catalysed by purine-nucleoside/S-methyl-5'-thioadenosine phosphorylase / adenosine deaminase: pgeF.
Step 3: Guanine <=> Xanthine. Reaction R01676. No gene is listed for this step.
Step 4: Xanthine <=> Urate. Reaction R02103 (HGR01_29485, HGR01_29480, HGR01_29475), as in step 7 of reaction sequence 18.

Reaction sequence 70 (genes listed for only part of it)
Step 1: 5-(2-Hydroxyethyl)-4-methylthiazole <=> 4-Methyl-5-(2-phosphooxyethyl)thiazole. Reaction R04448. No gene is listed for this step.
Step 2: New starting compound: 4-Amino-5-hydroxymethyl-2-methylpyrimidine <=> 4-Amino-2-methyl-5-(phosphooxymethyl)pyrimidine. ATP + 4-Amino-5-hydroxymethyl-2-methylpyrimidine <=> ADP + 4-Amino-2-methyl-5-(phosphooxymethyl)pyrimidine (R03471, EC 2.7.1.49). Catalysed by hydroxymethylpyrimidine/phosphomethylpyrimidine kinase: thiD.
Step 3: 4-Amino-2-methyl-5-(phosphooxymethyl)pyrimidine <=> 4-Amino-5-hydroxymethyl-2-methylpyrimidine diphosphate. Reaction R04509 (thiD), as in step 7 of reaction sequence 59.
Step 4: 4-Amino-5-hydroxymethyl-2-methylpyrimidine diphosphate + 4-Methyl-5-(2-phosphooxyethyl)thiazole <=> Thiamin monophosphate. 4-Amino-5-hydroxymethyl-2-methylpyrimidine diphosphate + 4-Methyl-5-(2-phosphooxyethyl)thiazole <=> Diphosphate + Thiamin monophosphate (R03223, EC 2.5.1.3). Catalysed by thiamine-phosphate pyrophosphorylase: HGR01_13265.

Reaction sequence 71 (genes listed for only part of it)
Step 1: 3-Phospho-D-glycerate <=> 3-Phosphonooxypyruvate. 3-Phospho-D-glycerate + NAD+ <=> 3-Phosphonooxypyruvate + NADH + H+ (R01513, EC 1.1.1.95). Catalysed by D-3-phosphoglycerate dehydrogenase / 2-oxoglutarate reductase: HGR01_11065.
Step 2: 3-Phosphonooxypyruvate <=> O-Phospho-L-serine. O-Phospho-L-serine + 2-Oxoglutarate <=> 3-Phosphonooxypyruvate + L-Glutamate (R04173, EC 2.6.1.52). Catalysed by phosphoserine aminotransferase: HGR01_33325.
Step 3: O-Phospho-L-serine <=> L-Serine. Reaction R00582. No gene is listed for this step.

Reaction sequence 72 (genes listed for only part of it)
Step 1: sn-Glycerol 3-phosphate <=> 1-Acyl-sn-glycerol 3-phosphate. Reaction R00851. No gene is listed for this step.
Step 2: 1-Acyl-sn-glycerol 3-phosphate <=> Phosphatidate. Phosphatidate + CoA <=> 1-Acyl-sn-glycerol 3-phosphate + Acyl-CoA (R02241, EC 2.3.1.51). Catalysed by 1-acyl-sn-glycerol-3-phosphate acyltransferase: HGR01_06675.
Step 3: Phosphatidate <=> 1,2-Diacyl-sn-glycerol. Reaction R02239. No gene is listed for this step.
Step 4: 1,2-Diacyl-sn-glycerol <=> Triacylglycerol. Triacylglycerol + CoA <=> 1,2-Diacyl-sn-glycerol + Acyl-CoA (R02251, EC 2.3.1.20). Catalysed by diacylglycerol/phytol O-acyltransferase: HGR01_26675, HGR01_35250.

Reaction sequence 73
Step 1: Starch <=> D-Glucose 1-phosphate. Starch + Orthophosphate <=> Amylose + D-Glucose 1-phosphate (R02111, EC 2.4.1.1). Catalysed by glycogen phosphorylase: glgP (HGR01_03645), glgP (HGR01_09800); 4-alpha-glucanotransferase: malQ (HGR01_30990).
Step 2: D-Glucose 1-phosphate <=> D-Glucose 6-phosphate (R08639, EC 5.4.2.2). Catalysed by phosphoglucomutase: HGR01_23310.

Reaction sequence 74 (genes listed for only part of it)
Step 1: UDP-glucose <=> UDP-glucuronate. UDP-glucose + H2O + 2 NAD+ <=> UDP-glucuronate + 2 NADH + 2 H+ (R00286, EC 1.1.1.22). Catalysed by UDPglucose 6-dehydrogenase: HGR01_06825.
Step 2: UDP-glucuronate <=> UDP-D-xylose. UDP-glucuronate <=> UDP-D-xylose + CO2 (R01384, EC 4.1.1.35). Catalysed by UDP-glucuronate decarboxylase: HGR01_06820.
Step 3: UDP-D-xylose <=> UDP-L-arabinose. Reaction R01473. No gene is listed for this step.

Further reactions
- Obtusifoliol <=> 4alpha-Methyl-5alpha-ergosta-8,14,24(28)-trien-3beta-ol. Obtusifoliol + 3 [Reduced NADPH---hemoprotein reductase] + 3 Oxygen <=> 4alpha-Methyl-5alpha-ergosta-8,14,24(28)-trien-3beta-ol + Formate + 3 [Oxidized NADPH---hemoprotein reductase] + 4 H2O (R05731, EC 1.14.14.154). Catalysed by sterol 14alpha-demethylase: HGR01_29265.
- 3-Oxopropanoate <=> 3-Hydroxypropanoate. 3-Hydroxypropanoate + NADP+ <=> 3-Oxopropanoate + NADPH + H+ (R09289, EC 1.1.1.-). Catalysed by 3-hydroxy acid dehydrogenase / malonic semialdehyde reductase: HGR01_12325.
- trans,trans-Farnesyl diphosphate <=> Presqualene diphosphate. 2 trans,trans-Farnesyl diphosphate <=> Diphosphate + Presqualene diphosphate (R00702, EC 2.5.1.21). Catalysed by farnesyl-diphosphate farnesyltransferase: HGR01_21105.
- Presqualene diphosphate <=> Squalene. Presqualene diphosphate + NADPH + H+ <=> Diphosphate + Squalene + NADP+ (R02872, EC 2.5.1.21). Catalysed by farnesyl-diphosphate farnesyltransferase: HGR01_21105.
- Lanosterol <=> 4,4-Dimethyl-5alpha-cholesta-8,14,24-trien-3beta-ol. Lanosterol + 3 [Reduced NADPH---hemoprotein reductase] + 3 Oxygen <=> 4,4-Dimethyl-5alpha-cholesta-8,14,24-trien-3beta-ol + Formate + 3 [Oxidized NADPH---hemoprotein reductase] + 4 H2O (R05640, EC 1.14.14.154). Catalysed by sterol 14alpha-demethylase: HGR01_29265.
- 2-Hydroxymuconate <=> gamma-Oxalocrotonate (R03966, EC 5.3.2.6). Catalysed by 4-oxalocrotonate tautomerase: HGR01_17475.
- 2-Hydroxy-5-methyl-cis,cis-muconate <=> 2-Oxo-5-methyl-cis-muconate (R05389, EC 5.3.2.6). Catalysed by 4-oxalocrotonate tautomerase: HGR01_17475.
- Pyruvate <=> Phosphoenolpyruvate. ATP + Pyruvate + H2O <=> AMP + Phosphoenolpyruvate + Orthophosphate (R00199, EC 2.7.9.2). Catalysed by pyruvate, water dikinase: ppsA (HGR01_01290), HGR01_08005, HGR01_08755, ppsA (HGR01_12625).
- 2-Oxoglutarate + Acetyl-CoA <=> (R)-2-Hydroxybutane-1,2,4-tricarboxylate. Acetyl-CoA + H2O + 2-Oxoglutarate <=> (R)-2-Hydroxybutane-1,2,4-tricarboxylate + CoA (R00271, EC 2.3.3.14). Catalysed by homocitrate synthase NifV: nifV (HGR01_26055), nifV (HGR01_28780).
- 2-Oxoglutarate <=> L-Glutamate. L-Glutamate + NADP+ + H2O <=> 2-Oxoglutarate + Ammonia + NADPH + H+ (R00248, EC 1.4.1.3). Catalysed by glutamate dehydrogenase (NAD(P)+): HGR01_09205.
- trans-Anhydromevalonate 5-phosphate <=> Isopentenyl phosphate. trans-Anhydromevalonate 5-phosphate <=> Isopentenyl phosphate + CO2 (R12895, EC 4.1.1.126). Catalysed by flavin prenyltransferase: HGR01_08635.
- Dolichyl phosphate D-mannose + [Protein]-L-serine <=> (Man)1 (Ser/Thr)1. Dolichyl phosphate D-mannose + [Protein]-L-serine <=> Dolichyl phosphate + G13027 (R07620, EC 2.4.1.109). Catalysed by dolichyl-phosphate-mannose-protein mannosyltransferase: HGR01_01300.
- 5-Oxopentanoate <=> Glutarate. 5-Oxopentanoate + NAD+ + H2O <=> Glutarate + NADH + H+ (R02401, EC 1.2.1.20). Catalysed by succinate-semialdehyde dehydrogenase / glutarate-semialdehyde dehydrogenase: HGR01_00350.
- (S)-2-Hydroxyglutarate <=> 2-Oxoglutarate. (S)-2-Hydroxyglutarate + Quinone <=> 2-Oxoglutarate + Hydroquinone (R12217, EC 1.1.5.13). Catalysed by (S)-2-hydroxyglutarate dehydrogenase: lhgO (HGR01_34205).
- UDP-N-acetyl-alpha-D-glucosamine <=> UDP-3-O-(3-hydroxytetradecanoyl)-N-acetylglucosamine. (3R)-3-Hydroxytetradecanoyl-[acyl-carrier protein] + UDP-N-acetyl-alpha-D-glucosamine <=> Acyl-carrier protein + UDP-3-O-(3-hydroxytetradecanoyl)-N-acetylglucosamine (R04567, EC 2.3.1.129). Catalysed by UDP-N-acetylglucosamine acyltransferase: lpxA (HGR01_25505).
- UDP-3-O-(3-hydroxytetradecanoyl)-N-acetylglucosamine <=> UDP-3-O-(3-hydroxytetradecanoyl)-D-glucosamine. UDP-3-O-(3-hydroxytetradecanoyl)-N-acetylglucosamine + H2O <=> UDP-3-O-(3-hydroxytetradecanoyl)-D-glucosamine + Acetate (R04587, EC 3.5.1.108). Catalysed by UDP-3-O-[3-hydroxymyristoyl] N-acetylglucosamine deacetylase: HGR01_25515.
- UDP-3-O-(3-hydroxytetradecanoyl)-D-glucosamine <=> UDP-2,3-bis(3-hydroxytetradecanoyl)glucosamine. UDP-3-O-(3-hydroxytetradecanoyl)-D-glucosamine + (3R)-3-Hydroxytetradecanoyl-[acyl-carrier protein] <=> UDP-2,3-bis(3-hydroxytetradecanoyl)glucosamine + Acyl-carrier protein (R04550, EC 2.3.1.191). Catalysed by UDP-3-O-[3-hydroxymyristoyl] glucosamine N-acyltransferase: lpxD (HGR01_16435).
- UDP-2,3-bis(3-hydroxytetradecanoyl)glucosamine + Lipid X <=> Lipid A disaccharide. UDP-2,3-bis(3-hydroxytetradecanoyl)glucosamine + Lipid X <=> UDP + Lipid A disaccharide (R04606, EC 2.4.1.182). Catalysed by lipid-A-disaccharide synthase: lpxB (HGR01_25500).
- Uridine <=> alpha-D-Ribose 1-phosphate. Uridine + Orthophosphate <=> Uracil + alpha-D-Ribose 1-phosphate (R01876, EC 2.4.2.3). Catalysed by uridine phosphorylase: HGR01_19870.
- Chorismate <=> 4-Hydroxybenzoate. 4-Hydroxybenzoate + Pyruvate <=> Chorismate (R01302, EC 4.1.3.40). Catalysed by chorismate lyase: HGR01_15030.
- 4-Hydroxybenzoate + all-trans-Polyprenyl diphosphate <=> 4-Hydroxy-3-polyprenylbenzoate. all-trans-Polyprenyl diphosphate + 4-Hydroxybenzoate <=> 4-Hydroxy-3-polyprenylbenzoate + Diphosphate (R05000, EC 2.5.1.39). Catalysed by 4-hydroxybenzoate polyprenyltransferase: HGR01_07615.
- 4-Hydroxy-3-polyprenylbenzoate <=> 2-Polyprenylphenol. 2-Polyprenylphenol + CO2 <=> 4-Hydroxy-3-polyprenylbenzoate (R04985, EC 4.1.1.98). Catalysed by 4-hydroxy-3-polyprenylbenzoate decarboxylase: HGR01_29745; flavin prenyltransferase: HGR01_08635.
- 2-Polyprenyl-6-methoxyphenol <=> 2-Methoxy-6-all-trans-polyprenyl-1,4-benzoquinol. 2-Polyprenyl-6-methoxyphenol + Oxygen <=> 2-Methoxy-6-all-trans-polyprenyl-1,4-benzoquinol + H2O (R12658, EC 1.14.13.-). Catalysed by 2-octaprenyl-6-methoxyphenol hydroxylase: HGR01_30415.
- Xylitol <=> D-Xylulose. Xylitol + NAD+ <=> D-Xylulose + NADH + H+ (R01896, EC 1.1.1.14). Catalysed by L-iditol 2-dehydrogenase: HGR01_27970, HGR01_30610.
- N-Succinyl-2-L-amino-6-oxoheptanedioate <=> N-Succinyl-LL-2,6-diaminoheptanedioate. N-Succinyl-LL-2,6-diaminoheptanedioate + 2-Oxoglutarate <=> N-Succinyl-2-L-amino-6-oxoheptanedioate + L-Glutamate (R04475, EC 2.6.1.17). Catalysed by acetylornithine/N-succinyldiaminopimelate aminotransferase: HGR01_02210.
- Coproporphyrin III <=> Fe-coproporphyrin III. Fe-coproporphyrin III + 2 H+ <=> Coproporphyrin III + Fe2+ (R11329, EC 4.99.1.9). Catalysed by protoporphyrin/coproporphyrin ferrochelatase: HGR01_03520, HGR01_07860.
- L-Kynurenine <=> 3-Hydroxy-L-kynurenine. L-Kynurenine + Oxygen + NADPH + H+ <=> 3-Hydroxy-L-kynurenine + NADP+ + H2O (R01960, EC 1.14.13.9). Catalysed by kynurenine 3-monooxygenase: HGR01_33290.
- Oxaloacetate + Propanoyl-CoA <=> 2-Methylcitrate. 2-Methylcitrate + CoA <=> Propanoyl-CoA + Oxaloacetate + H2O (R00931, EC 2.3.3.5). Catalysed by 2-methylcitrate synthase: HGR01_27745.
- (Z)-But-2-ene-1,2,3-tricarboxylate <=> (2S,3R)-3-Hydroxybutane-1,2,3-tricarboxylate. (2S,3R)-3-Hydroxybutane-1,2,3-tricarboxylate <=> (Z)-But-2-ene-1,2,3-tricarboxylate + H2O (R04425, EC 4.2.1.99). Catalysed by aconitate hydratase 2 / 2-methylisocitrate dehydratase: acnB.
- Isopenicillin N <=> Penicillin N (R04147, EC 5.1.1.17). Catalysed by isopenicillin-N epimerase: HGR01_33405.
- Oxaloacetate <=> L-Aspartate. L-Aspartate + 2-Oxoglutarate <=> Oxaloacetate + L-Glutamate (R00355, EC 2.6.1.1). Catalysed by aspartate aminotransferase: HGR01_17755.
- Anthraniloyl-CoA <=> 2-Methylquinolin-4-ol. Anthraniloyl-CoA + 2 Malonyl-CoA <=> 2-Methylquinolin-4-ol + 3 CO2 + 3 CoA (R12049, EC 2.3.1.-). Catalysed by acyl carrier protein: acpP (HGR01_16395).
- Indoleglycerol phosphate <=> Indole. Indoleglycerol phosphate <=> Indole + D-Glyceraldehyde 3-phosphate (R02340, EC 4.2.1.20). Catalysed by tryptophan synthase alpha chain: trpA; tryptophan synthase beta chain: trpB.
- Nitrogen <=> Ammonia. 16 ATP + Nitrogen + 8 Reduced ferredoxin + 8 H+ + 16 H2O <=> 16 Orthophosphate + 16 ADP + 8 Oxidized ferredoxin + 2 Ammonia + Hydrogen (R05185, EC 1.18.6.1). Catalysed by nitrogenase iron protein NifH: nifH (HGR01_26300), nifH (HGR01_28710), nifH (HGR01_28755), nifH (HGR01_29860); nitrogenase molybdenum-iron protein beta chain: nifK (HGR01_26575).
- Nitrogen <=> Ammonia. 12 Reduced ferredoxin + 12 H+ + Nitrogen + 40 ATP + 40 H2O <=> 12 Oxidized ferredoxin + 3 Hydrogen + 2 Ammonia + 40 ADP + 40 Orthophosphate (R12084, EC 1.18.6.2). Catalysed by vanadium-dependent nitrogenase alpha chain: vnfD (HGR01_28405), vnfD (HGR01_28740); vanadium-dependent nitrogenase beta chain: vnfK (HGR01_28410).
- Acetate <=> Acetyl phosphate. ATP + Acetate <=> ADP + Acetyl phosphate (R00315, EC 2.7.2.1). Catalysed by acetate kinase: HGR01_22540.
- Acetate <=> Acetyl-CoA. ATP + Acetate + CoA <=> AMP + Diphosphate + Acetyl-CoA (R00235, EC 6.2.1.1). Catalysed by acetyl-CoA synthetase: acs (HGR01_08850).
- 5,10-Methylenetetrahydrofolate <=> 5-Methyltetrahydrofolate. 5-Methyltetrahydrofolate + NAD+ <=> 5,10-Methylenetetrahydrofolate + NADH + H+ (R07168, EC 1.5.1.54). Catalysed by methylenetetrahydrofolate reductase (NADH): HGR01_14005.
- 2-Oxo-3-hydroxy-4-phosphobutanoate <=> O-Phospho-4-hydroxy-L-threonine. O-Phospho-4-hydroxy-L-threonine + 2-Oxoglutarate <=> 2-Oxo-3-hydroxy-4-phosphobutanoate + L-Glutamate (R05085, EC 2.6.1.52). Catalysed by phosphoserine aminotransferase: HGR01_33325.
- 3-Amino-2-oxopropyl phosphate <=> Pyridoxine phosphate. 3-Amino-2-oxopropyl phosphate + 1-Deoxy-D-xylulose 5-phosphate <=> Pyridoxine phosphate + Orthophosphate + 2 H2O (R05838, EC 2.6.99.2). Catalysed by pyridoxine 5-phosphate synthase: HGR01_20930.
- Pyridoxine phosphate <=> Pyridoxal phosphate. Pyridoxine phosphate + Oxygen <=> Hydrogen peroxide + Pyridoxal phosphate (R00278, EC 1.4.3.5). Catalysed by pyridoxamine 5'-phosphate oxidase: pdxH (HGR01_08500), HGR01_34075.
- L-4-Hydroxyphenylglycine + L-Arginine + L-Serine <=> Nocardicin G. 5 ATP + 3 L-4-Hydroxyphenylglycine + L-Arginine + L-Serine + H2O <=> 5 AMP + 5 Diphosphate + Nocardicin G + L-4-Hydroxyphenylglycyl-L-arginine (R10880). Catalysed by MbtH protein: HGR01_28290.
- 2-Dehydro-3-deoxy-6-phospho-D-gluconate <=> D-Glyceraldehyde 3-phosphate + Pyruvate (R05605, EC 4.1.2.14). Catalysed by 2-dehydro-3-deoxyphosphogluconate aldolase / (4S)-4-hydroxy-2-oxoglutarate aldolase: HGR01_18070.
- Phosphoenolpyruvate <=> 3-Phosphonopyruvate (R00661, EC 5.4.2.9). Catalysed by phosphoenolpyruvate phosphomutase: aepX (HGR01_06945).
- 3-Phosphonopyruvate <=> Phosphonoacetaldehyde. 3-Phosphonopyruvate <=> Phosphonoacetaldehyde + CO2 (R04053, EC 4.1.1.82). Catalysed by phosphonopyruvate decarboxylase: aepY (HGR01_06940).

Name of this pathway: Metabolic pathways - Tolypothrix sp. PCC 7712
KEGG pathway toz01100
